Glutamate metabolism in Lactobacillus johnsonii FI9785
Subsystem of AGORA2 Lactobacillus johnsonii FI9785, a genome-scale metabolic model of Lactobacillus johnsonii FI9785, version 2.01. It holds 4 reactions and 5 genes.
Reactions are grouped by the subsystem they have in other AGORA2 strains.

1. glutamate racemase, EC 5.1.1.3
   D-Glutamate <-> L-glutamate  (cytoplasm)
   Genes: 633699.4.433.peg

2. ATP:L-glutamate 1-phosphotransferase
   ATP + L-glutamate + proton <-> ADP + L-Glutamyl 1-phosphate  (cytoplasm)
   Genes: FI9785_RS06065 or WP_004897702.1

3. Glutamine Synthetase, EC 6.3.1.2
   ATP + L-glutamate + Ammonium -> ADP + L-glutamine + proton + hydrogenphosphate  (cytoplasm)
   Genes: 633699.4.1334_18.peg

4. glutaminase, EC 1.4.1.13, 1.4.7.1, 3.5.1.2, 3.5.1.38, 4.3.3.6, 6.3.4.2, 6.3.5.2, 6.3.5.4, 6.3.5.5
   L-glutamine + Water -> L-glutamate + Ammonium  (cytoplasm)
   Genes: 633699.4.513.peg